One subsystem of ModelinRefCondition_uagmda_c (bgoli/cbmpy-dev), a genome-scale metabolic model of an organism or community that the file does not name: 10 reactions.
The model file names no subsystems; reactions are grouped by the subsystem or pathway that their identifiers have in BiGG, VMH, KEGG or MetaCyc, so a group may be only a fragment of its pathway.

reaction | equation | compartment | EC | gene rule | PMID
Imidazole acetaldeyde dehydrogenase | NAD+ + H2O + Imidazole-4-acetaldehyde -> 2 H+ + NADH + Imidazole-4-acetate | cytosol | 1.2.1.3 | - | -
phosphoribosylpyrophosphate synthetase | ATP + alpha-D-Ribose 5-phosphate <-> H+ + AMP + 5-Phospho-alpha-D-ribose 1-diphosphate | cytosol | 2.7.6.1 | - | -
ATP phosphoribosyltransferase | ATP + 5-Phospho-alpha-D-ribose 1-diphosphate -> Diphosphate + 1-(5-Phosphoribosyl)-ATP | cytosol | 2.4.2.17 | - | -
phosphoribosyl-ATP pyrophosphatase | H2O + 1-(5-Phosphoribosyl)-ATP -> H+ + Diphosphate + 1-(5-Phosphoribosyl)-AMP | cytosol | 3.6.1.31 | - | -
phosphoribosyl-AMP cyclohydrolase | H2O + 1-(5-Phosphoribosyl)-AMP -> 1-(5-Phosphoribosyl)-5-[(5-phosphoribosylamino)methylideneamino]imidazole-4-carboxamide | cytosol | 3.5.4.19 | - | -
Imidazole-glycerol-3-phosphate synthase | L-Glutamine + 5-[(5-phospho-1-deoxyribulos-1-ylamino)methylideneamino]-1-(5-phosphoribosyl)imidazole-4-carboxamide -> H+ + L-Glutamate + 5-Amino-1-(5-Phospho-D-ribosyl)imidazole-4-carboxamide + D-erythro-1-(Imidazol-4-yl)glycerol 3-phosphate | cytosol | 2.4.2.-, 4.1.3.-, 4.3.2. | - | -
imidazoleglycerol-phosphate dehydratase | D-erythro-1-(Imidazol-4-yl)glycerol 3-phosphate -> H2O + 3-(Imidazol-4-yl)-2-oxopropyl phosphate | cytosol | 4.2.1.19 | - | -
histidinol-phosphate transaminase | L-Glutamate + 3-(Imidazol-4-yl)-2-oxopropyl phosphate -> 2-Oxoglutarate + L-Histidinol phosphate | cytosol | 2.6.1.9 | - | -
histidinol-phosphatase | H2O + L-Histidinol phosphate -> Phosphate + L-Histidinol | cytosol | 3.1.3.15 | - | -
histidinol dehydrogenase | 2 NAD+ + H2O + L-Histidinol -> 3 H+ + 2 NADH + L-Histidine | cytosol | 1.1.1.23 | - | -

Subsystem: Histidine metabolism